Glycine, serine and threonine metabolism in Methylocystis bryophila
Subsystem of mbry_add_from_modelseed_3 (xinlia/BuildGEM), a genome-scale metabolic model of Methylocystis bryophila. It holds 24 reactions.
The model file names no subsystems; reactions are grouped by the subsystem or pathway that their identifiers have in BiGG, VMH, KEGG or MetaCyc, so a group may be only a fragment of its pathway.

1. 3-Phospho-D-glycerate:NAD+ 2-oxidoreductase, EC 1.1.1.95
   NAD + 3-Phosphoglycerate ⇌ 3-Phosphonooxypyruvate + NADH + H+  (cytosol)

2. 3-Phosphoserine:2-oxoglutarate aminotransferase, EC 2.6.1.52
   phosphoserine + 2-Oxoglutarate ⇌ L-Glutamate + 3-Phosphonooxypyruvate  (cytosol)

3. L-2,4-diaminobutyrate:2-oxoglutarate 4-aminotransferase, EC 2.6.1.-, 2.6.1.76
   L-Aspartate4-semialdehyde + L-Glutamate → L-2,4-Diaminobutyrate + 2-Oxoglutarate  (cytosol)

4. Glycine:2-oxoglutarate aminotransferase, EC 2.6.1.4, 2.6.1.44
   2-Oxoglutarate + Glycine ⇌ L-Glutamate + Glyoxalate  (cytosol)

5. L-Serine:glyoxylate aminotransferase, EC 2.6.1.45
   L-Serine + Glyoxalate ⇌ Hydroxypyruvate + Glycine  (cytosol)

6. L-Arginine:glycine amidinotransferase, EC 2.1.4.1
   Glycine + L-Arginine → Glycocyamine + Ornithine  (cytosol)

7. 5,10-Methylenetetrahydrofolate:glycine hydroxymethyltransferase, EC 2.1.2.1
   H2O + Glycine + 5-10-Methylenetetrahydrofolate ⇌ L-Serine + Tetrahydrofolate  (cytosol)

8. L-Serine:pyruvate aminotransferase, EC 2.6.1.51
   Pyruvate + L-Serine ⇌ L-Alanine + Hydroxypyruvate  (cytosol)

9. D-Glycerate:NAD+ 2-oxidoreductase, EC 1.1.1.26, 1.1.1.29, 1.1.1.81
   NAD + Glycerate ⇌ NADH + H+ + Hydroxypyruvate  (cytosol)

10. CDP-diacylglycerol:L-serine 3-phosphatidyltransferase, EC 2.7.8.8
   CDP-diacylglycerol + L-Serine → ps_BS + CMP + H+  (cytosol)

11. L-serine hydro-lyase [adding 1-C-(indol-3-yl)glycerol 3-phosphate; L-tryptophan and glyceraldehyde-3-phosphate-forming], EC 4.2.1.20
   Indoleglycerol phosphate + L-Serine → L-Tryptophan + H2O + Glyceraldehyde3-phosphate  (cytosol)

12. S-aminomethyldihydrolipoylprotein:(6S)-tetrahydrofolate aminomethyltransferase (ammonia-forming), EC 2.1.2.10
   Tetrahydrofolate + S-Aminomethyldihydrolipoylprotein → Dihydrolipolprotein + NH3 + 5-10-Methylenetetrahydrofolate  (cytosol)

13. dihydrolipoylprotein:NAD+ oxidoreductase, EC 1.8.1.4
   NAD + Dihydrolipolprotein → NADH + H+ + Lipoylprotein  (cytosol)

14. glycine:lipoylprotein oxidoreductase (decarboxylating and acceptor-aminomethylating), EC 1.4.4.2
   Lipoylprotein + Glycine + H+ → S-Aminomethyldihydrolipoylprotein + CO2  (cytosol)

15. Acetyl-CoA:glycine C-acetyltransferase, EC 2.3.1.29
   Acetyl-CoA + Glycine ⇌ L-2-Amino-acetoacetate + CoA  (cytosol)

16. Succinyl-CoA:glycine C-succinyl-transferase(decarboxylating), EC 2.3.1.37
   Glycine + H+ + Succinyl-CoA → 5-Aminolevulinate + CoA + CO2  (cytosol)

17. ATP:L-aspartate 4-phosphotransferase, EC 2.7.2.4
   ATP + L-Aspartate → 4-Phospho-L-aspartate + ADP  (cytosol)

18. O-phospho-L-serine phosphohydrolase, EC 3.1.3.3
   H2O + phosphoserine → Phosphate + L-Serine  (cytosol)

19. ATP:L-homoserine O-phosphotransferase, EC 2.7.1.39
   L-Homoserine + ATP → ADP + H+ + O-Phospho-L-homoserine  (cytosol)

20. O-phospho-L-homoserine phosphate-lyase (adding water;L-threonine-forming), EC 4.2.3.1, 4.2.99.2
   O-Phospho-L-homoserine + H2O → L-Threonine + Phosphate  (cytosol)

21. L-Homoserine:NAD+ oxidoreductase, EC 1.1.1.3
   NAD + L-Homoserine ⇌ NADH + H+ + L-Aspartate4-semialdehyde  (cytosol)

22. L-Aspartate-4-semialdehyde:NADP+ oxidoreductase (phosphorylating), EC 1.2.1.11
   NADP + Phosphate + L-Aspartate4-semialdehyde → NADPH + H+ + 4-Phospho-L-aspartate  (cytosol)

23. L-Homoserine:NADP+ oxidoreductase, EC 1.1.1.3
   NADP + L-Homoserine ⇌ NADPH + H+ + L-Aspartate4-semialdehyde  (cytosol)

24. Aminoacetone:oxygen oxidoreductase(deaminating)(flavin-containing), EC 1.4.3.21, 1.4.3.4
   Aminoacetone + H2O + O2 → 2-Oxopropanal + NH3 + H2O2  (cytosol)